One subsystem of m9-EX_glcn_e:7.44Context_Model (extrevaro/e-merlin), a genome-scale metabolic model of Pseudomonas putida KT2440: 9 reactions and 19 genes.
The model file names no subsystems; reactions are grouped by the subsystem or pathway that their identifiers have in BiGG, VMH, KEGG or MetaCyc, so a group may be only a fragment of its pathway.

- Glycolaldehyde + H2O + NAD+ → 2 H+ + Glycolate C2H3O3 + NADH in the cytosol. Glycolaldehyde dehydrogenase (EC 1.2.1.21), encoded by PP_0545 or PP_2680.
- 2 Amino 4 hydroxy 6 hydroxymethyl 7 8 dihydropteridine C7H9N5O2 + ATP C10H12N5O13P3 → 2 Amino 4 hydroxy 6 hydroxymethyl 7 8 dihydropteridine diphosphate C7H8N5O8P2 + AMP C10H12N5O7P + H+ in the cytosol. 2-amino-4-hydroxy-6-hydroxymethyldihydropteridine diphosphokinase, encoded by PP_0393 or PP_4698.
- 10-Formyltetrahydrofolate + H2O → Formate + H+ + 5,6,7,8-Tetrahydrofolate in the cytosol. Formyltetrahydrofolate deformylase (EC 3.5.1.10), encoded by PP_0327 or PP_1367 or PP_1943.
- Glycine + NAD+ + 5,6,7,8-Tetrahydrofolate → CO2 + 5,10-Methylenetetrahydrofolate + NADH + Ammonium in the cytosol. Glycine Cleavage System (EC 1.4.4.2, 1.8.1.4, 2.1.2.10), encoded by (PP_0986 and PP_0988 and PP_0989 and PP_4187) or (PP_4187 and PP_5192 and PP_5193 and PP_5194).
- 5,10-Methylenetetrahydrofolate + NADP+ ⇌ 5,10-Methenyltetrahydrofolate + NADPH in the cytosol. Methylenetetrahydrofolate dehydrogenase (NADP) (EC 1.5.1.5), encoded by PP_1945 or PP_2265.
- H2O + 5,10-Methenyltetrahydrofolate ⇌ 10-Formyltetrahydrofolate + H+ in the cytosol. Methenyltetrahydrofolate cyclohydrolase (EC 1.5.1.15, 3.5.4.9), encoded by PP_1945 or PP_2265.
- H2O + 5,10-Methenyltetrahydrofolate → 5-Formyltetrahydrofolate + H+ in the cytosol. Tetrahydrofolate aminomethyltransferase (EC 2.1.2.10), encoded by PP_0322 or PP_0671.
- 5-Formyltetrahydrofolate + H+ → H2O + 5,10-Methenyltetrahydrofolate in the cytosol. Aminomethyltransferase (EC 2.1.2.10), encoded by PP_0986 or PP_5194.
- 2 H+ + 5,10-Methylenetetrahydrofolate + NADH → 5-Methyltetrahydrofolate + NAD+ in the cytosol. 5,10-methylenetetrahydrofolate reductase (NADH) (EC 1.5.1.20), encoded by PP_4977.

Genes: PP_0327, PP_1367, PP_1943, PP_0545, PP_2680, PP_0986, PP_0988, PP_0989, PP_4187, PP_5192, PP_5193, PP_5194, PP_0393, PP_4698, PP_1945, PP_2265, PP_4977, PP_0322, PP_0671

Subsystem: Folate Metabolism